Stanieria-Cyanosphaera (paromita98/RECONSTRUCTION-OF-GENOME-SCALE-METABOLIC-MODEL): stearate biosynthesis I (animals and fungi)
Organism: Stanieria cyanosphaera
47 reactions.

1. Butanoate:CoA ligase (AMP-forming), EC 6.2.1.3
   ATP + CoA + Butyrate -> PPi + H+ + AMP + Butyryl-CoA  (cytosol)

2. FACOAL140(ISO), EC 6.2.1.3
   ATP + CoA + fa1 -> PPi + AMP + fa1coa  (cytosol)

3. FACOAL150(anteiso), EC 6.2.1.3
   ATP + CoA + fa4 -> PPi + AMP + fa4coa  (cytosol)

4. FACOAL150(ISO), EC 6.2.1.3
   ATP + CoA + fa3 -> PPi + AMP + fa3coa  (cytosol)

5. FACOAL160(ISO), EC 6.2.1.3
   ATP + CoA + fa6 -> PPi + AMP + fa6coa  (cytosol)

6. FACOAL170(anteiso), EC 6.2.1.3
   ATP + CoA + fa12 -> PPi + AMP + fa12coa  (cytosol)

7. FACOAL170(ISO), EC 6.2.1.3
   ATP + CoA + fa11 -> PPi + AMP + fa11coa  (cytosol)

8. fatty-acid-CoA ligase (decanoate transport via vectoral Co-A coupling), EC 6.2.1.3
   ATP [cytosol] + CoA [cytosol] + H+ [extracellular space] + Decanoate [extracellular space] -> PPi [cytosol] + 2 H+ [cytosol] + AMP [cytosol] + Decanoyl-CoA [cytosol]

9. decanoyl-CoA hydrolase, EC 3.1.2.2
   H2O + Decanoyl-CoA -> H+ + CoA + Decanoate  (cytosol)

10. fatty-acid--CoA ligase (decanoate), peroxisomal, EC 6.2.1.3
   ATP + CoA + Decanoate -> PPi + H+ + AMP + Decanoyl-CoA  (cytosol)

11. fatty-acid-CoA ligase (dodecanoate transport via vectoral Co-A coupling), EC 6.2.1.3
   ATP [cytosol] + CoA [cytosol] + H+ [extracellular space] + ddca [extracellular space] -> PPi [cytosol] + 2 H+ [cytosol] + AMP [cytosol] + Lauroyl-CoA [cytosol]

12. lauroyl-CoA hydrolase, EC 3.1.2.2
   H2O + Lauroyl-CoA -> H+ + CoA + ddca  (cytosol)

13. acyl-coenzyme A ligase, EC 6.2.1.3
   ATP + CoA + ddca -> PPi + H+ + AMP + Lauroyl-CoA  (cytosol)

14. fatty-acid-CoA ligase (tetradecanoate transport via vectoral Co-A coupling), EC 6.2.1.3
   ATP [cytosol] + CoA [cytosol] + H+ [extracellular space] + Myristic acid [extracellular space] -> PPi [cytosol] + 2 H+ [cytosol] + AMP [cytosol] + Myristoyl-CoA [cytosol]

15. myristoyl-CoA hydrolase, EC 3.1.2.2
   H2O + Myristoyl-CoA -> H+ + CoA + Myristic acid  (cytosol)

16. acyl-coenzyme A ligase, EC 6.2.1.3
   ATP + CoA + Myristic acid -> PPi + H+ + AMP + Myristoyl-CoA  (cytosol)

17. fatty-acid-CoA ligase (tetradecenoate transport via vectoral Co-A coupling), EC 6.2.1.3
   ATP [cytosol] + CoA [cytosol] + H+ [extracellular space] + tetradecenoate [extracellular space] -> PPi [cytosol] + H+ [cytosol] + AMP [cytosol] + Tetradecenoyl-CoA [cytosol]

18. fatty-acid-CoA ligase (hexadecanoate transport via vectoral Co-A coupling), EC 6.2.1.3
   ATP [cytosol] + CoA [cytosol] + H+ [extracellular space] + Palmitate [extracellular space] -> PPi [cytosol] + 2 H+ [cytosol] + AMP [cytosol] + Palmitoyl-CoA [cytosol]

19. Palmitoyl-CoA hydrolase, EC 3.1.2.2
   H2O + Palmitoyl-CoA -> H+ + CoA + Palmitate  (cytosol)

20. Palmitate:CoA ligase (AMP-forming), EC 6.2.1.3
   ATP + CoA + Palmitate -> PPi + H+ + AMP + Palmitoyl-CoA  (cytosol)

21. fatty-acid-CoA ligase (hexadecenoate transport via vectoral Co-A coupling), EC 6.2.1.3
   ATP [cytosol] + CoA [cytosol] + H+ [extracellular space] + hexadecenoate [extracellular space] -> PPi [cytosol] + H+ [cytosol] + AMP [cytosol] + Hexadecenoyl-CoA [cytosol]

22. fatty-acid-CoA ligase (octadecanoate transport via vectoral Co-A coupling), EC 6.2.1.3
   ATP [cytosol] + CoA [cytosol] + H+ [extracellular space] + ocdca [extracellular space] -> PPi [cytosol] + 2 H+ [cytosol] + AMP [cytosol] + strcoa [cytosol]

23. Stearoyl-CoA hydrolase, EC 3.1.2.2
   H2O + strcoa -> H+ + CoA + ocdca  (cytosol)

24. acyl-coenzyme A ligase, EC 6.2.1.3
   ATP + CoA + ocdca -> PPi + H+ + AMP + strcoa  (cytosol)

25. fatty-acid-CoA ligase (octadecenoate transport via vectoral Co-A coupling), EC 6.2.1.3
   ATP [cytosol] + CoA [cytosol] + H+ [extracellular space] + octadecenoate [extracellular space] -> PPi [cytosol] + H+ [cytosol] + AMP [cytosol] + Octadecenoyl-CoA [cytosol]

26. fatty-acid-CoA ligase (hexanoate transport via vectoral Co-A coupling), EC 6.2.1.3
   ATP [cytosol] + CoA [cytosol] + H+ [extracellular space] + Hexanoate [extracellular space] -> PPi [cytosol] + 2 H+ [cytosol] + AMP [cytosol] + Hexanoyl-CoA [cytosol]

27. fatty-acid-CoA ligase (octanoate transport via vectoral Co-A coupling), EC 6.2.1.3
   ATP [cytosol] + CoA [cytosol] + H+ [extracellular space] + octanoate [extracellular space] -> PPi [cytosol] + 2 H+ [cytosol] + AMP [cytosol] + Octanoyl-CoA [cytosol]

28. octanoyl-CoA ligase, EC 6.2.1.3
   ATP + CoA + octanoate -> PPi + H+ + AMP + Octanoyl-CoA  (cytosol)

29. fatty-acid--CoA ligase (octadecynoate), EC 6.2.1.3
   ATP + CoA + octadecynoate -> PPi + AMP + Octadecynoyl-CoA  (cytosol)

30. fatty-acid--CoA ligase (Iso-C16:1), EC 6.2.1.3
   ATP + CoA + Fatty acid (Iso-C16:1) <-> PPi + H+ + AMP + Iso-C16:1 CoA  (cytosol)

31. fatty-acid--CoA ligase (anteiso-C17:1), EC 6.2.1.3
   ATP + CoA + Fatty acid (Anteiso-C17:1) <-> PPi + H+ + AMP + Anteiso-C17:1 CoA  (cytosol)

32. fatty-acid--CoA ligase (Iso-C17:1), EC 6.2.1.3
   ATP + CoA + Fatty acid (Iso-C17:1) <-> PPi + H+ + AMP + Iso-C17:1 CoA  (cytosol)

33. fatty-acid--CoA ligase (Iso-C14:0), EC 6.2.1.3
   ATP + CoA + fa1 -> PPi + AMP + Iso-C14:0 CoA  (cytosol)

34. fatty-acid--CoA ligase (anteiso-C15:0), EC 6.2.1.3
   ATP + CoA + fa4 -> PPi + AMP + Anteiso-C15:0 CoA  (cytosol)

35. fatty-acid--CoA ligase (Iso-C15:0), EC 6.2.1.3
   ATP + CoA + fa3 -> PPi + AMP + Iso-C15:0 CoA  (cytosol)

36. fatty-acid--CoA ligase (Iso-C16:0), EC 6.2.1.3
   ATP + CoA + fa6 -> PPi + AMP + Iso-C16:0 CoA  (cytosol)

37. fatty-acid--CoA ligase (Iso-C17:0), EC 6.2.1.3
   ATP + CoA + fa11 -> PPi + AMP + Iso-C17:0 CoA  (cytosol)

38. Icosanoyl-CoA hydrolase, EC 3.1.2.2
   H2O + Icosanoyl-CoA -> 2 H+ + CoA + Arachidic acid  (cytosol)

39. Oleoyl-CoA hydrolase, EC 3.1.2.2
   H2O + Oleoyl-CoA -> H+ + CoA + Oleate  (cytosol)

40. acyl coa transferase (c18:1(c9)), EC 6.2.1.3
   ATP + CoA + Oleate -> PPi + H+ + AMP + cis-octadec-9-enoyl-coa  (cytosol)

41. Linoleoyl-CoA hydrolase, EC 3.1.2.2
   H2O + Linoleoyl-CoA -> 2 H+ + CoA + Linoleate  (cytosol)

42. rxn11713, EC 3.1.2.2
   H2O + alpha-Linolenoyl-CoA -> 2 H+ + CoA + Linolenate  (cytosol)

43. rxn11714, EC 3.1.2.2
   H2O + (5Z,8Z,11Z,14Z,17Z)-Icosapentaenoyl-CoA -> 2 H+ + CoA + Eicosapentaenoic acid  (cytosol)

44. rxn11715, EC 3.1.2.2
   H2O + (4Z,7Z,10Z,13Z,16Z,19Z)-Docosahexaenoyl-CoA -> 2 H+ + CoA + Docosahexaenoic acid  (cytosol)

45. rxn11716, EC 3.1.2.2
   H2O + gamma-Linolenoyl-CoA -> 2 H+ + CoA + Gamolenic acid  (cytosol)

46. rxn11717, EC 3.1.2.2
   H2O + 8,11,14-Icosatrienoyl-CoA -> 2 H+ + CoA + 8,11,14-Icosatrienoate  (cytosol)

47. rxn11718, EC 3.1.2.2
   H2O + Arachidonyl-CoA -> 2 H+ + CoA + Arachidonate  (cytosol)